One subsystem of bin_48 (hariszaf/microbetag), a genome-scale metabolic model of an organism or community that the file does not name: 3 reactions and 2 genes.
The model file names no subsystems; reactions are grouped by the subsystem or pathway that their identifiers have in BiGG, VMH, KEGG or MetaCyc, so a group may be only a fragment of its pathway.

1. Acetyl-CoA synthase (propionate), EC 6.2.1.17
   ATP + Coenzyme A + Propionate (n-C3:0) => AMP + Propanoyl-CoA + Diphosphate  (cytosol)
   Genes: bin_48_peg_3230

2. PACPT_1
   Coenzyme A + Propionyladenylate <=> AMP + Propanoyl-CoA  (cytosol)
   Genes: bin_48_peg_2555

3. APAT_1
   ATP + Propionate (n-C3:0) <=> Propionyladenylate + Diphosphate  (cytosol)
   Genes: bin_48_peg_2555

Subsystem: Propanoate metabolism